AGORA2 Escherichia coli EPECa14: Glycolysis/gluconeogenesis
Organism: Escherichia coli EPECa14
37 reactions and 65 genes.

1. 6-phospho-beta-glucosidase (6PHBG), EC 3.2.1.86
   H2O + Salicin 6-phosphate → 2-(Hydroxymethyl)phenol + D-Glucose 6-phosphate  (cytosol)
   Genes: WP_001341527.1 or ECEPECA14_RS13295 or ECEPECA14_RS10845 or WP_000078722.1 or WP_001341859.1 or ECEPECA14_RS19060 or WP_000643236.1 or WP_000110313.1

2. alpha-D-Glucose 6-phosphate ketol-isomerase (G6PI), EC 5.3.1.9
   D-Glucose 6-phosphate ⇌ beta-D-glucose 6-phosphate  (cytosol)
   Genes: ECEPECA14_RS14560 or WP_000790012.1

3. beta-D-Glucose 6-phosphate ketol-isomerase (G6PI3), EC 5.3.1.9
   beta-D-glucose 6-phosphate ⇌ D-Fructose 6-phosphate  (cytosol)
   Genes: WP_000790012.1 or ECEPECA14_RS14560

4. Phosphofructokinase (PFK), EC 2.7.1.11
   ATP + D-Fructose 6-phosphate → ADP + D-Fructose 1,6-bisphosphate + H+  (cytosol)
   Genes: 670893.4.3960_22.peg or 670893.4.4893_23.peg

5. Fructose-Bisphosphate Aldolase (FBA), EC 4.1.2.13
   D-Fructose 1,6-bisphosphate ⇌ Dihydroxyacetone phosphate + Glyceraldehyde 3-phosphate  (cytosol)
   Genes: 670893.4.3281_5.peg or 670893.4.5491_4.peg

6. Triose-Phosphate Isomerase (TPI), EC 5.3.1.1
   Dihydroxyacetone phosphate ⇌ Glyceraldehyde 3-phosphate  (cytosol)
   Genes: 670893.4.3956_45.peg

7. Glyceraldehyde-3-Phosphate Dehydrogenase (GAPD), EC 1.2.1.12, 1.2.1.59
   Glyceraldehyde 3-phosphate + NAD+ + phosphate ⇌ 3-Phospho-D-glyceroyl phosphate + H+ + NADH  (cytosol)
   Genes: 670893.4.752_11.peg

8. Acylphosphatase (ACYP), EC 3.6.1.7
   3-Phospho-D-glyceroyl phosphate + H2O → 3-Phospho-D-glycerate + H+ + phosphate  (cytosol)
   Genes: ECEPECA14_RS21205

9. Phosphoglycerate Kinase (PGK), EC 2.7.2.3
   3-Phospho-D-glycerate + ATP ⇌ 3-Phospho-D-glyceroyl phosphate + ADP  (cytosol)
   Genes: 670893.4.3282_30.peg

10. Diphosphoglyceromutase (DPGM), EC 5.4.2.4
   3-Phospho-D-glyceroyl phosphate ⇌ 2,3-bisphosphonato-D-glycerate(5-) + H+  (cytosol)
   Genes: ECEPECA14_RS01325

11. Phosphoglycerate Mutase (PGM), EC 5.4.2.1, 5.4.2.11, 5.4.2.12
   D-Glycerate 2-phosphate ⇌ 3-Phospho-D-glycerate  (cytosol)
   Genes: 670893.4.380_33.peg or 670893.4.4129_33.peg

12. Fructose-Bisphosphatase (FBP), EC 3.1.3.11
   D-Fructose 1,6-bisphosphate + H2O → D-Fructose 6-phosphate + phosphate  (cytosol)
   Genes: 670893.4.3291_10.peg or 670893.4.3950_10.peg or 670893.4.584_8.peg

13. Glucose-6-Phosphate Isomerase (PGI), EC 5.3.1.9
   D-Glucose 6-phosphate ⇌ D-Fructose 6-phosphate  (cytosol)
   Genes: 670893.4.2429_27.peg

14. phosphoglucomutase (PGMT2), EC 5.4.2.2
   beta D-Glucose 1-phosphate ⇌ beta-D-glucose 6-phosphate  (cytosol)
   Genes: (WP_000775799.1 or ECEPECA14_RS05240) or (WP_000775799.1 or ECEPECA14_RS05240)

15. Phosphoglucomutase (PGMT), EC 5.4.2.2, 5.4.2.5, 5.4.2.8
   D-Glucose 1-phosphate ⇌ D-Glucose 6-phosphate  (cytosol)
   Genes: (ECEPECA14_RS06675 or WP_001342033.1) or (ECEPECA14_RS05240 or WP_000775799.1)

16. Salicin 6 phosphate glucohydrolase (6PHBG2), EC 3.2.1.86
   H2O + Salicin 6-phosphate → 2-(Hydroxymethyl)phenol + beta-D-glucose 6-phosphate  (cytosol)
   Genes: ECEPECA14_RS11770 or (WP_000643236.1 or ECEPECA14_RS19060 or WP_000110313.1 or WP_001341859.1 or ECEPECA14_RS10845 or WP_000078722.1 or ECEPECA14_RS13295 or WP_001341527.1) or (ECEPECA14_RS13295 or WP_001341527.1 or ECEPECA14_RS19060 or WP_000643236.1 or WP_000110313.1 or WP_001341859.1 or ECEPECA14_RS10845 or WP_000078722.1)

17. Arbutin 6-phosphate glucohydrolase (AB6PGH), EC 3.2.1.86
   Arbutin 6-phosphate + H2O → D-Glucose 6-phosphate + Hydroquinone  (cytosol)
   Genes: WP_001341859.1 or WP_000110313.1 or ECEPECA14_RS19060 or WP_000643236.1 or WP_000078722.1 or ECEPECA14_RS10845 or ECEPECA14_RS13295 or WP_001341527.1

18. Arbutin 6-phosphate glucohydrolase (AB6PGH2), EC 3.2.1.86
   Arbutin 6-phosphate + H2O → beta-D-glucose 6-phosphate + Hydroquinone  (cytosol)
   Genes: ECEPECA14_RS11770 or (WP_000078722.1 or ECEPECA14_RS10845 or WP_001341859.1 or WP_000110313.1 or ECEPECA14_RS19060 or WP_000643236.1 or WP_001341527.1 or ECEPECA14_RS13295) or (ECEPECA14_RS19060 or WP_000643236.1 or WP_000110313.1 or WP_001341859.1 or ECEPECA14_RS10845 or WP_000078722.1 or ECEPECA14_RS13295 or WP_001341527.1)

19. alpha-D-Hexose 1-phosphate 1,6-phosphomutase (AHPPM)
   alpha-D-Hexose 1-phosphate ⇌ alpha-D-Hexose 6-phosphate  (cytosol)
   Genes: ECEPECA14_RS05240 or WP_000775799.1

20. alcohol dehydrogenase (ethanol) (ALCD2x), EC 1.1.1.1, 1.1.1.71
   Ethanol + NAD+ ⇌ Acetaldehyde + H+ + NADH  (cytosol)
   Genes: (WP_000737339.1 or ECEPECA14_RS04740 or ECEPECA14_RS22560 or WP_001345756.1 or ECEPECA14_RS22010 or ECEPECA14_RS14010 or ECEPECA14_RS24940) or (WP_000737339.1 or ECEPECA14_RS24940 or ECEPECA14_RS14010 or ECEPECA14_RS22010 or WP_001345756.1 or ECEPECA14_RS04740 or ECEPECA14_RS22560)

21. Aldehyde Dehydrogenase (Acetaldehyde, NAD) (ALDD2x), EC 1.2.1.3, 1.2.1.5
   Acetaldehyde + H2O + NAD+ → Acetate + 2 H+ + NADH  (cytosol)
   Genes: WP_000115913.1 or WP_000183975.1 or WP_001075711.1 or WP_000153502.1

22. Acetyl Coenzyme A Synthetase (ACS), EC 6.2.1.1
   Acetate + ATP + CoA → Acetyl-CoA + AMP + Diphosphate  (cytosol)
   Genes: ECEPECA14_RS15585 or WP_000078239.1

23. pyruvate dehydrogenase (dihydrolipoamide) reversible (PDHbr), EC 2.3.1.12
   S-Acetyldihydrolipoamide + CoA ⇌ Acetyl-CoA + dihydrolipoamide  (cytosol)
   Genes: ECEPECA14_RS23810

24. pyruvate dehydrogenase (dihydrolipoamide dehydrogenase) (PDHc), EC 1.8.1.4
   dihydrolipoamide + NAD+ → H+ + lipoamide + NADH  (cytosol)
   Genes: ECEPECA14_RS23815 or ECEPECA14_RS23815 or ECEPECA14_RS24815

25. aldehyde dehydrogenase D glyceraldehyde NAD (ALDD8x)
   D-Glyceraldehyde + H2O + NAD+ → D-glycerate + 2 H+ + NADH  (cytosol)
   Genes: WP_000183975.1 or WP_001075711.1 or WP_000153502.1 or WP_000115913.1

26. 6-phospho-beta-glucosidase (BGLA1), EC 3.2.1.86
   6-Phospho-beta-D-glucosyl-(1,4)-D-glucose + H2O → D-Glucose 6-phosphate + D-glucose  (cytosol)
   Genes: (ECEPECA14_RS13295 or WP_001341527.1 or WP_000110313.1 or WP_000643236.1 or ECEPECA14_RS19060 or WP_001341859.1 or WP_000078722.1 or ECEPECA14_RS10845) or (WP_001341859.1 or WP_000110313.1 or WP_000643236.1 or ECEPECA14_RS19060 or WP_000078722.1 or ECEPECA14_RS10845 or ECEPECA14_RS13295 or WP_001341527.1)

27. aldose 1-epimerase (glucose), reversible (GALM1r), EC 5.1.3.3
   beta D-glucose ⇌ D-glucose  (cytosol)
   Genes: (ECEPECA14_RS06975 or WP_001167553.1) or ECEPECA14_RS06990

28. Hexokinase (D-Glucose:ATP) (HEX1), EC 2.7.1.1, 2.7.1.2
   ATP + D-glucose → ADP + D-Glucose 6-phosphate + H+  (cytosol)
   Genes: WP_000170349.1 or ECEPECA14_RS17820

29. Enolase (ENO), EC 4.2.1.11
   D-Glycerate 2-phosphate ⇌ H2O + Phosphoenolpyruvate  (cytosol)
   Genes: 670893.4.3114_3.peg

30. Pyruvate Kinase (PYK), EC 2.7.1.40
   ADP + H+ + Phosphoenolpyruvate → ATP + Pyruvate  (cytosol)
   Genes: 670893.4.4946_36.peg or 670893.4.5249_36.peg

31. L-Lactate Dehydrogenase (LDH_L), EC 1.1.1.27
   L-lactate + NAD+ ⇌ H+ + NADH + Pyruvate  (cytosol)

32. phosphoenolpyruvate synthase (PPS), EC 2.7.9.2
   ATP + H2O + Pyruvate → AMP + 2 H+ + Phosphoenolpyruvate + phosphate  (cytosol)
   Genes: WP_000069375.1 or ECEPECA14_RS03580

33. fructose-1-phosphate kinase (FRUK), EC 2.7.1.56
   ATP + D-Fructose 1-phosphate → ADP + D-Fructose 1,6-bisphosphate + H+  (cytosol)
   Genes: ((ECEPECA14_RS00785 or WP_000091263.1) and unknown gene) or (WP_000053446.1 or ECEPECA14_RS06980)

34. glucose-1-phosphate adenylyltransferase (GLGC), EC 2.7.7.27
   ATP + D-Glucose 1-phosphate + H+ → ADP alpha-D-glucoside(2-) + Diphosphate  (cytosol)
   Genes: unknown gene and (WP_000253975.1 or ECEPECA14_RS08430)

35. ATPD-glucose 6-phosphotransferase (HEXb), EC 2.7.1.1
   ATP + beta D-glucose → ADP + beta-D-glucose 6-phosphate + H+  (cytosol)
   Genes: WP_000170349.1 or ECEPECA14_RS17820

36. 3-Phospho-D-erythronate hydro-lyase (PEHL)
   3-Phospho-D-erythronate ⇌ H2O + Phosphoenol-4-deoxy-3-tetrulosonate  (cytosol)
   Genes: ECEPECA14_RS18475 or WP_001255608.1

37. Phosphofructokinase (PFK_2), EC 2.7.1.11
   ATP + D-Tagatose 6-phosphate → ADP + H+ + D-Tagatose 1,6-biphosphate  (cytosol)
   Genes: (unknown gene and (WP_000091263.1 or ECEPECA14_RS00785)) or ECEPECA14_RS07690 or (WP_000053446.1 or ECEPECA14_RS06980)